One subsystem of 32019.101 (emmamglass/PATHGENN), a genome-scale metabolic model of Campylobacter fetus subsp. fetus: 8 reactions and 6 genes.
The model file names no subsystems; reactions are grouped by the subsystem or pathway that their identifiers have in BiGG, VMH, KEGG or MetaCyc, so a group may be only a fragment of its pathway.
Gene identifiers with a prefix, such as cff:CFF8240_1082, appear to be sequence matches in KEGG and can belong to other species.

1. O-Phospho-4-hydroxy-L-threonine phospho-lyase (adding water), EC 4.2.3.1
   4-(Phosphonooxy)-threonine + H2O → 4-Hydroxy-L-threonine + Phosphate  (cytosol)
   Genes: cff:CFF8240_1082

2. NAD-dependent threonine 4-phosphate dehydrogenase, EC 1.1.1.262
   NAD + 4-(Phosphonooxy)-threonine ⇌ 2-Amino-3-oxo-4-phosphonooxybutyrate + NADH + H+  (cytosol)
   Genes: cff:CFF8240_0681 or rhj:HZY79_12550

3. rxn05116
   H+ + 2-Amino-3-oxo-4-phosphonooxybutyrate → 3-Amino-2-oxopropyl phosphate + CO2  (cytosol)
   Genes: cff:CFF8240_0681 or rhj:HZY79_12550

4. pyridoxine 5'-phosphate synthase, EC 2.6.99.2
   3-Amino-2-oxopropyl phosphate + 1-deoxy-D-xylulose5-phosphate → 2 H2O + Phosphate + H+ + Pyridoxine phosphate  (cytosol)
   Genes: cff:CFF8240_0680

5. 2.7.1.35 (Plastidal), EC 2.7.1.-
   Pyridoxol + ATP ⇌ Pyridoxine phosphate + ADP + H+  (cytosol)
   Genes: rsk:RSKD131_0231

6. Rxnbwi-11.D, EC 2.7.1.35
   Pyridoxal + ATP ⇌ Pyridoxal phosphate + ADP + H+  (cytosol)
   Genes: rsk:RSKD131_0231

7. 2.7.1.35 (Plastidal)
   PM + ATP ⇌ Pyridoxamine phosphate + ADP + H+  (cytosol)
   Genes: rsk:RSKD131_0231

8. O-Phospho-4-hydroxy-L-threonine:2-oxoglutarate aminotransferase, EC 2.6.1.52
   4-(Phosphonooxy)-threonine + 2-Oxoglutarate ⇌ 2-Oxo-3-hydroxy-4-phosphobutanoate + L-Glutamate  (cytosol)
   Genes: cff:CFF8240_0254

Genes: cff:CFF8240_1082, cff:CFF8240_0681, rhj:HZY79_12550, rsk:RSKD131_0231, cff:CFF8240_0254, cff:CFF8240_0680

Subsystem: Vitamin B6 metabolism